Cardiolipin Biosynthesis CL(16:1(9Z)/18:4(6Z,9Z,12Z,15Z)/20:3(11Z,14Z,17Z)/18:0) (SMP0284834)

Organism: Mus musculus
Category: Metabolite Pathway / Metabolic

Description:
Cardiolipin (CL) is an important component of the inner mitochondrial membrane where it constitutes about 20% of the total lipid composition. It is essential for the optimal function of numerous enzymes that are involved in mitochondrial energy metabolism (Wikipedia). Cardiolipin biosynthesis occurs mainly in the mitochondria, but there also exists an alternative synthesis route for CDP-diacylglycerol that takes place in the endoplasmic reticulum. This second route may supplement this pathway. All membrane-localized enzymes are coloured dark green in the image. First, dihydroxyacetone phosphate (or glycerone phosphate) from glycolysis is used by the cytosolic enzyme glycerol-3-phosphate dehydrogenase [NAD(+)] to synthesize sn-glycerol 3-phosphate. Second, the mitochondrial outer membrane enzyme glycerol-3-phosphate acyltransferase esterifies an acyl-group to the sn-1 position of sn-glycerol 3-phosphate to form 1-acyl-sn-glycerol 3-phosphate (lysophosphatidic acid or LPA). Third, the enzyme 1-acyl-sn-glycerol-3-phosphate acyltransferase converts LPA into phosphatidic acid (PA or 1,2-diacyl-sn-glycerol 3-phosphate) by esterifying an acyl-group to the sn-2 position of the glycerol backbone. PA is then transferred to the inner mitochondrial membrane to continue cardiolipin synthesis. Fourth, magnesium-dependent phosphatidate cytidylyltransferase catalyzes the conversion of PA into CDP-diacylglycerol. Fifth, CDP-diacylglycerol--glycerol-3-phosphate 3-phosphatidyltransferase synthesizes phosphatidylglycerophosphate (PGP). Sixth, phosphatidylglycerophosphatase and protein-tyrosine phosphatase dephosphorylates PGP to form phosphatidylglycerol (PG). Last, cardiolipin synthase catalyzes the synthesis of cardiolipin by transferring a phosphatidyl group from a second CDP-diacylglycerol to PG. It requires a divalent metal cation cofactor.

Reactions among these elements:
1. Dihydroxyacetone phosphate + NADH => Glycerol 3-phosphate + NAD; enzyme: Glycerol-3-phosphate dehydrogenase [NAD(+)], cytoplasmic (Gpd1)
2. LysoPA(16:1(9Z)/0:0) + Stearidonoyl-CoA => Coenzyme A + PA(16:1(9Z)/18:4(6Z,9Z,12Z,15Z)); enzyme: 1-Acyl-sn-glycerol-3-phosphate acyltransferase epsilon

Proteins:
Glycerol-3-phosphate dehydrogenase [NAD(+)], cytoplasmic (Gpd1, P13707); Glycerol-3-phosphate dehydrogenase [NAD(+)], cytoplasmic (Gpd1, Q5DTS5); 1-Acyl-sn-glycerol-3-phosphate acyltransferase epsilon (Agpat5, Q9D1E8); 1-acyl-sn-glycerol-3-phosphate acyltransferase epsilon (Agpat5, Q8CGN6); Phosphatidate cytidylyltransferase 2 (Cds2, Q99L43); Phosphatidate cytidylyltransferase 2 (Cds2, Q6NSU1); CDP-diacylglycerol--glycerol-3-phosphate 3-phosphatidyltransferase, mitochondrial (Pgs1, Q8BHF7); CDP-diacylglycerol--glycerol-3-phosphate 3-phosphatidyltransferase, mitochondrial (Pgs1, Q8R4R7); Phosphatidylglycerophosphatase and protein-tyrosine phosphatase 1 (Ptpmt1, Q66GT5); Phosphatidylglycerophosphatase and protein-tyrosine phosphatase 1 (Ptpmt1, Q9D622); Glycerol-3-phosphate acyltransferase; Cardiolipin synthase

Genes in the diagram:
Gpam, Crls1

Metabolites:
Coenzyme A; Cytidine monophosphate; Cytidine triphosphate; Dihydroxyacetone phosphate; Glycerol 3-phosphate; Hydrogen Ion; LysoPA(16:1(9Z)/0:0); NAD; NADH; PA(16:1(9Z)/18:4(6Z,9Z,12Z,15Z)); PG(16:0/16:0); Phosphate; Pyrophosphate; Stearidonoyl-CoA; Water

References:
PMID 3027100, PMID 3755721, PMID 3015943, PMID 1721057, PMID 16682971, PMID 16141072